AGORA2 Streptococcus agalactiae GB00190: Cholesterol metabolism
Organism: Streptococcus agalactiae GB00190
5 reactions and 4 genes.

1. Dimethylallyltranstransferase, EC 2.5.1.1
   Dimethylallyl diphosphate + Isopentenyl diphosphate => Geranyl diphosphate + Diphosphate  (cytosol)
   Genes: unknown gene and SAG0314_RS115140 and unknown genes

2. Geranyltranstransferase, EC 2.5.1.10
   Geranyl diphosphate + Isopentenyl diphosphate => Farnesyl diphosphate + Diphosphate  (cytosol)
   Genes: unknown genes and SAG0314_RS115140) or SAG0314_RS115140

3. Farnesyltranstransferase, EC 2.5.1.29
   Farnesyl diphosphate + Isopentenyl diphosphate => 2-trans,6-trans,10-trans-geranylgeranyl diphosphate(3-) + Diphosphate  (cytosol)
   Genes: SAG0314_RS112425

4. Farnesyltranstransferase (Trans, Trans, Cis-Geranylgeranyl Diphosphate-Generating), EC 2.5.1.-
   Farnesyl diphosphate + Isopentenyl diphosphate => Diphosphate + trans,trans,cis-Geranylgeranyl diphosphate  (cytosol)
   Genes: SAG0314_RS110335

5. Squalene epoxidase (nad[c])
   H+ + NADH + O2 + squalene => (S)-2,3-epoxysqualene + H2O + NAD+  (cytosol)
   Genes: WP_000974723.1

Genes: SAG0314_RS115140, SAG0314_RS112425, SAG0314_RS110335, WP_000974723.1